Benzoate degradation - Klebsiella variicola 342
KEGG pathway kpe00362
Organism: Klebsiella variicola 342 (Prokaryotes > Bacteria > Enterobacteria > Klebsiella)
Derived from the reference map by orthology, which does not show that the pathway is active here.
Class: Metabolism > Xenobiotics biodegradation and metabolism

[Catechol ortho-cleavage, catechol => 3-oxoadipate (module M00568, complete in this genome)]
1) Catechol => cis,cis-Muconate. Catechol + Oxygen <=> cis,cis-Muconate (R00817, EC 1.13.11.1). Catalysed by catechol 1,2-dioxygenase: catA (KPK_2483).
2) cis,cis-Muconate <=> (S)-5-Oxo-2,5-dihydrofuran-2-acetate (R06989, EC 5.5.1.1). Catalysed by muconate cycloisomerase: catB (KPK_2481).
3) (S)-5-Oxo-2,5-dihydrofuran-2-acetate <=> 2-Oxo-2,3-dihydrofuran-5-acetate (R06990, EC 5.3.3.4). Catalysed by muconolactone D-isomerase: catC (KPK_2482).
4) 2-Oxo-2,3-dihydrofuran-5-acetate => 3-Oxoadipate. 2-Oxo-2,3-dihydrofuran-5-acetate + H2O <=> 3-Oxoadipate (R02991, EC 3.1.1.24). Catalysed by 3-oxoadipate enol-lactonase: pcaD (KPK_2912).

[Further reactions]
2-Hydroxy-2,4-pentadienoate => 4-Hydroxy-2-oxopentanoate. 2-Hydroxy-2,4-pentadienoate + H2O <=> 4-Hydroxy-2-oxopentanoate (R02601, EC 4.2.1.80). Catalysed by 2-keto-4-pentenoate hydratase: mhpD (KPK_2204).
4-Hydroxy-2-oxopentanoate => Acetaldehyde + Pyruvate. Acetaldehyde + Pyruvate <=> 4-Hydroxy-2-oxopentanoate (R00750, EC 4.1.3.39). Catalysed by 4-hydroxy 2-oxovalerate aldolase: mhpE (KPK_2206).
Acetaldehyde <=> Acetyl-CoA. Acetaldehyde + CoA + NAD+ <=> Acetyl-CoA + NADH + H+ (R00228, EC 1.2.1.10). Catalysed by acetaldehyde dehydrogenase: mhpF (KPK_2205).
2-Hydroxymuconate <=> gamma-Oxalocrotonate (R03966, EC 5.3.2.6). Catalysed by 4-oxalocrotonate tautomerase: KPK_2463, KPK_2285.
3-Oxoadipate => 3-Oxoadipyl-CoA. Succinyl-CoA + 3-Oxoadipate <=> Succinate + 3-Oxoadipyl-CoA (R02990, EC 2.8.3.6). Catalysed by 3-oxoadipate CoA-transferase, alpha subunit: pcaI (KPK_2916); 3-oxoadipate CoA-transferase, beta subunit: pcaJ (KPK_2915).
3-Oxoadipyl-CoA => Succinyl-CoA + Acetyl-CoA. Succinyl-CoA + Acetyl-CoA <=> CoA + 3-Oxoadipyl-CoA (R00829, EC 2.3.1.16, 2.3.1.174). Catalysed by acetyl-CoA acyltransferase: fadA (KPK_5334), fadI (KPK_1415), KPK_1840; 3-oxoadipyl-CoA thiolase: KPK_1840, pcaF (KPK_2914).
3,4-Dihydroxybenzoate => 3-Carboxy-cis,cis-muconate. 3,4-Dihydroxybenzoate + Oxygen <=> 3-Carboxy-cis,cis-muconate (R01631, EC 1.13.11.3). Catalysed by protocatechuate 3,4-dioxygenase, alpha subunit: pcaG (KPK_2400); protocatechuate 3,4-dioxygenase, beta subunit: pcaH (KPK_2401).
3-Carboxy-cis,cis-muconate => 2-Carboxy-2,5-dihydro-5-oxofuran-2-acetate. 2-Carboxy-2,5-dihydro-5-oxofuran-2-acetate <=> 3-Carboxy-cis,cis-muconate (R03307, EC 5.5.1.2). Catalysed by 3-carboxy-cis,cis-muconate cycloisomerase: pcaB (KPK_2913).
2-Carboxy-2,5-dihydro-5-oxofuran-2-acetate <=> 2-Oxo-2,3-dihydrofuran-5-acetate. 2-Carboxy-2,5-dihydro-5-oxofuran-2-acetate <=> 2-Oxo-2,3-dihydrofuran-5-acetate + CO2 (R03470, EC 4.1.1.44). Catalysed by 4-carboxymuconolactone decarboxylase: pcaC (KPK_2911), KPK_3264, KPK_5444, KPK_2733, KPK_0791.
Parapyruvate => Pyruvate. Parapyruvate <=> 2 Pyruvate (R00008, EC 4.1.3.17). Catalysed by 4-hydroxy-4-methyl-2-oxoglutarate aldolase: ligK (KPK_0045).
4-Hydroxybenzoate <=> 3,4-Dihydroxybenzoate. 4-Hydroxybenzoate + Oxygen + NADPH + H+ <=> 3,4-Dihydroxybenzoate + NADP+ + H2O (R01298, EC 1.14.13.2). Catalysed by p-hydroxybenzoate 3-monooxygenase: pobA (KPK_4799).
3-Hydroxypimeloyl-CoA => 3-Oxopimeloyl-CoA. 3-Hydroxypimeloyl-CoA + NAD+ <=> 3-Oxopimeloyl-CoA + NADH + H+ (R05305, EC 1.1.1.35). Catalysed by 3-hydroxyacyl-CoA dehydrogenase / enoyl-CoA hydratase / 3-hydroxybutyryl-CoA epimerase: fadJ (KPK_1416); 3-hydroxyacyl-CoA dehydrogenase / enoyl-CoA hydratase / 3-hydroxybutyryl-CoA epimerase / enoyl-CoA isomerase: fadB (KPK_5333).
3-Oxopimeloyl-CoA => Glutaryl-CoA. 3-Oxopimeloyl-CoA + CoA <=> Glutaryl-CoA + Acetyl-CoA (R05586, EC 2.3.1.16). Catalysed by acetyl-CoA acyltransferase: fadA, fadI, KPK_1840.
Crotonoyl-CoA => (S)-3-Hydroxybutanoyl-CoA. (S)-3-Hydroxybutanoyl-CoA <=> Crotonoyl-CoA + H2O (R03026, EC 4.2.1.17). Catalysed by enoyl-CoA hydratase: paaF (KPK_2995); 3-hydroxyacyl-CoA dehydrogenase / enoyl-CoA hydratase / 3-hydroxybutyryl-CoA epimerase: fadJ; 3-hydroxyacyl-CoA dehydrogenase / enoyl-CoA hydratase / 3-hydroxybutyryl-CoA epimerase / enoyl-CoA isomerase: fadB.
(S)-3-Hydroxybutanoyl-CoA => Acetoacetyl-CoA. (S)-3-Hydroxybutanoyl-CoA + NADP+ <=> Acetoacetyl-CoA + NADPH + H+ (R01976, EC 1.1.1.157). Catalysed by 3-hydroxybutyryl-CoA dehydrogenase: KPK_2275, paaH (KPK_2993).
Acetoacetyl-CoA => Acetyl-CoA. 2 Acetyl-CoA <=> CoA + Acetoacetyl-CoA (R00238, EC 2.3.1.16, 2.3.1.9). Catalysed by acetyl-CoA C-acetyltransferase: KPK_2276, KPK_2972, KPK_0844; acetyl-CoA acyltransferase: fadA, fadI, KPK_1840.
Glutaconyl-1-CoA => Crotonoyl-CoA. Glutaconyl-1-CoA <=> Crotonoyl-CoA + CO2 (R03028, EC 1.3.8.6, 7.2.4.5). Catalysed by carboxybiotin decarboxylase: oadB_2 (KPK_0485), oadB_1 (KPK_4719).
(1E)-4-Oxobut-1-ene-1,2,4-tricarboxylate => 4-Carboxy-4-hydroxy-2-oxoadipate. 4-Carboxy-4-hydroxy-2-oxoadipate <=> (1E)-4-Oxobut-1-ene-1,2,4-tricarboxylate + H2O (R04478, EC 4.2.1.83). Catalysed by 4-oxalomesaconate hydratase: KPK_0044.
4-Carboxy-4-hydroxy-2-oxoadipate <=> Oxaloacetate + Pyruvate (R00350, EC 4.1.3.17). Catalysed by 4-hydroxy-4-methyl-2-oxoglutarate aldolase: ligK.
(1E)-4-Oxobut-1-ene-1,2,4-tricarboxylate <=> (1E,3E)-4-Hydroxybuta-1,3-diene-1,2,4-tricarboxylate (R07839, EC 5.3.2.8). Catalysed by 4-oxalomesaconate tautomerase: KPK_0046.
Benzoate => (1R,6S)-1,6-Dihydroxycyclohexa-2,4-diene-1-carboxylate. Benzoate + NADH + H+ + Oxygen <=> (1R,6S)-1,6-Dihydroxycyclohexa-2,4-diene-1-carboxylate + NAD+ (R05621, EC 1.14.12.10). Catalysed by benzoate/toluate 1,2-dioxygenase subunit alpha: cbeA (KPK_2484); benzoate/toluate 1,2-dioxygenase subunit beta: cbeB (KPK_2485); benzoate/toluate 1,2-dioxygenase reductase component: cbeC (KPK_2486).
(1R,6S)-1,6-Dihydroxycyclohexa-2,4-diene-1-carboxylate => Catechol. (1R,6S)-1,6-Dihydroxycyclohexa-2,4-diene-1-carboxylate + NAD+ <=> Catechol + NADH + CO2 + H+ (R00813, EC 1.3.1.25). Catalysed by dihydroxycyclohexadiene carboxylate dehydrogenase: cbeD (KPK_2488).
Benzoate => (1R,6S)-1,6-Dihydroxycyclohexa-2,4-diene-1-carboxylate. Benzoate + NADPH + H+ + Oxygen <=> (1R,6S)-1,6-Dihydroxycyclohexa-2,4-diene-1-carboxylate + NADP+ (R05622, EC 1.14.12.10). Catalysed by benzoate/toluate 1,2-dioxygenase subunit alpha: cbeA; benzoate/toluate 1,2-dioxygenase subunit beta: cbeB; benzoate/toluate 1,2-dioxygenase reductase component: cbeC.
2,6-Dihydroxybenzoate => Resorcinol. 2,6-Dihydroxybenzoate <=> Resorcinol + CO2 (R11353, EC 4.1.1.103). Catalysed by gamma-resorcylate decarboxylase: KPK_5401.

[Modules complete in this genome]
Benzoate degradation, benzoate => catechol / methylbenzoate => methylcatechol (M00551)
Catechol ortho-cleavage, catechol => 3-oxoadipate (M00568)
